Lysine biosynthesis in Isoptericola variabilis 225
Subsystem of KBase model GCF_000215105.1, a genome-scale metabolic model of Isoptericola variabilis 225. It holds 8 reactions and 5 genes.
The model file names no subsystems; reactions are grouped by the subsystem or pathway that their identifiers have in BiGG, VMH, KEGG or MetaCyc, so a group may be only a fragment of its pathway.

1. rxn03012, EC 3.5.99.-
   L-2-Amino-6-oxopimelate -> H2O + H+ + tetrahydrodipicolinate  (cytosol)

2. Succinyl-CoA:2,3,4,5-tetrahydropyridine-2,6-dicarboxylate N-succinyltransferase, EC 2.3.1.117
   CoA + N-Succinyl-L-2-amino-6-oxopimelate -> H2O + Succinyl-CoA + tetrahydrodipicolinate  (cytosol)
   Genes: ISOVA_RS04745

3. N-Succinyl-LL-2,6-diaminoheptanedioate amidohydrolase, EC 3.5.1.18
   H2O + N-Succinyl-L-2,6-diaminopimelate <-> Succinate + LL-2,6-Diaminopimelate  (cytosol)
   Genes: ISOVA_RS04750

4. LL-2,6-Diaminoheptanedioate 2-epimerase, EC 5.1.1.7
   LL-2,6-Diaminopimelate <-> meso-2,6-Diaminopimelate  (cytosol)
   Genes: ISOVA_RS06335

5. UDP-N-acetylmuramoyl-L-alanyl-D-glutamate:(L)-meso-2,6-diaminoheptanedioate gamma-ligase (ADP-forming), EC 6.3.2.13
   ATP + meso-2,6-Diaminopimelate + UDP-N-acetylmuramoyl-L-alanyl-D-glutamate -> ADP + Phosphate + H+ + UDP-N-acetylmuramoyl-L-alanyl-D-gamma-glutamyl-meso-2-6-diaminopimelate  (cytosol)
   Genes: ISOVA_RS06470

6. UDP-N-acetylmuramoyl-L-alanyl-D-glutamyl-meso-2,6-diaminoheptanedioate:D-alanyl-D-alanine ligase(ADP-forming), EC 6.3.2.10, 6.3.2.15
   ATP + Ala-Ala + UDP-N-acetylmuramoyl-L-alanyl-D-gamma-glutamyl-meso-2-6-diaminopimelate -> ADP + Phosphate + H+ + UDP-N-acetylmuramoyl-L-alanyl-D-glutamyl-6-carboxy-L-lysyl-D-alanyl- D-alanine  (cytosol)

7. meso-2,6-diaminoheptanedioate carboxy-lyase (L-lysine-forming), EC 4.1.1.20
   H+ + meso-2,6-Diaminopimelate -> CO2 + L-Lysine  (cytosol)
   Genes: ISOVA_RS11660

8. 2,3,4,5-Tetrahydrodipicolinate:NADP+ oxidoreductase, EC 1.3.1.26
   NADPH + H+ + Dihydrodipicolinate -> NADP + tetrahydrodipicolinate  (cytosol)